Heme synthesis in Bacillus thuringiensis serovar monterrey BGSC 4AJ1
Subsystem of AGORA2 Bacillus thuringiensis serovar monterrey BGSC 4AJ1, a genome-scale metabolic model of Bacillus thuringiensis serovar monterrey BGSC 4AJ1, version 2.01. It holds 10 reactions and 13 genes.

- L-Glutamate 1-semialdehyde <-> 5-Amino-4-oxopentanoate in the cytosol. glutamate-1-semialdehyde aminotransferase (EC 5.4.3.8), encoded by BTHUR0007_RS02465 or BTHUR0007_RS21800.
- 2 5-Amino-4-oxopentanoate -> 2 H2O + H+ + Porphobilinogen in the cytosol. Porphobilinogen Synthase (EC 4.2.1.24), encoded by BTHUR0007_RS21795.
- H2O + 4 Porphobilinogen -> Hydroxymethylbilane + 4 Ammonium in the cytosol. Hydroxymethylbilane Synthase (EC 2.5.1.61, 4.3.1.8), encoded by BTHUR0007_RS21785.
- Hydroxymethylbilane -> H2O + Uroporphyrinogen III in the cytosol. Uroporphyrinogen-Iii Synthase (EC 4.2.1.75), encoded by BTHUR0007_RS21790 or BTHUR0007_RS10095.
- 4 H+ + Uroporphyrinogen III -> 4 CO2 + Coproporphyrinogen III in the cytosol. Uroporphyrinogen Decarboxylase (Uroporphyrinogen Iii) (EC 4.1.1.37), encoded by BTHUR0007_RS05450.
- Coproporphyrinogen III + 2 H+ + O2 -> 2 CO2 + 2 H2O + Protoporphyrinogen IX in the cytosol. Coproporphyrinogen Oxidase (O2 Required) (EC 1.3.3.3), encoded by BTHUR0007_RS21240.
- 3 O2 + 2 Protoporphyrinogen IX -> 6 H2O + 2 Protoporphyrin in the cytosol. protoporphyrin hydrolase (EC 1.3.3.4), encoded by BTHUR0007_RS05440 or BTHUR0007_RS11220.
- Fe2+ + Protoporphyrin -> 2 H+ + Protoheme in the cytosol. Ferrochelatase, Cytosol, encoded by BTHUR0007_RS05445 or BTHUR0007_RS05105.
- Farnesyl diphosphate + H2O + Protoheme -> Heme O + Diphosphate in the cytosol. Heme O synthase (EC 2.5.1.-), encoded by BTHUR0007_RS19320.
- UroporphyrinogenI + 4 H+ -> 4 CO2 + Coproporphyrinogen I in the cytosol. uroporphyrinogen decarboxylase (uroporphyrinogen I) (EC 4.1.1.37), encoded by BTHUR0007_RS05450.

Genes: BTHUR0007_RS21240, BTHUR0007_RS05445, BTHUR0007_RS05105, BTHUR0007_RS02465, BTHUR0007_RS21800, BTHUR0007_RS19320, BTHUR0007_RS21785, BTHUR0007_RS21795, BTHUR0007_RS05440, BTHUR0007_RS11220, BTHUR0007_RS21790, BTHUR0007_RS10095, BTHUR0007_RS05450